Pathway: DNA replication - Sphingobium sp. TA15
KEGG pathway spta03030
Organism: Sphingobium sp. TA15 (Prokaryotes > Bacteria > Alphaproteobacteria > Sphingobium)
Projected from a reference pathway through KEGG orthologs, so not all of it need apply to this organism.
Only part of this genome's gene assignments is listed here.
Class: Genetic Information Processing > Replication and repair

Genes:
* ligA (Sj15T_07800): DNA ligase (NAD+) [K01972; EC 6.5.1.2]
* Sj15T_07270: replicative DNA helicase [K02314; EC 5.6.2.3]
* dnaG (Sj15T_05880): DNA primase [K02316; EC 2.7.7.101]
* dnaX (Sj15T_14550): DNA polymerase III subunit gamma/tau [K02343; EC 2.7.7.7]
* rnhA (Sj15T_20810): ribonuclease HI [K03469; EC 3.1.26.4]
* rnhB (Sj15T_20070): ribonuclease HII [K03470; EC 3.1.26.4]
